One subsystem of 2702.518 (emmamglass/bacterialvaginosis_interactions), a genome-scale metabolic model of Gardnerella vaginalis: 13 reactions and 13 genes.
The model file names no subsystems; reactions are grouped by the subsystem or pathway that their identifiers have in BiGG, VMH, KEGG or MetaCyc, so a group may be only a fragment of its pathway.
The model names genes by KEGG entries, such as vig:BKP57_05100. These are probably homologs, not this organism's own genes.

reaction | equation | compartment | EC | gene rule | PMID
chitobiose N-acetylglucosaminohydrolase | Chitobiose + H2O <-> 2 N-Acetyl-beta-D-glucosamine | cytosol | 3.2.1.52 | vig:BKP57_05100 or air:NCTC12972_01135 or acel:acsn021_26320 or gdj:Gdia_1396 | -
Udp-4-Deoxy-4-Formamido-L-Arabinose:Undecaprenyl-Phosphate 4-Deoxy-4-Formamido-L-Arabinosyltransferase | UDP-L-Ara4FN + H+ + Undecaprenylphosphate <-> Undecaprenyl phosphate alpha-L-Ara4FN + UDP | cytosol | 2.4.2.-, 2.7.8.30 | pmai:CF386_10915 | -
UDP-N-acetylmuramate:NADP+ oxidoreductase | NADP + UDP-MurNAc <-> NADPH + H+ + UDP-N-acetylglucosamine enolpyruvate | cytosol | 1.1.1.158, 1.3.1.98 | gvh:HMPREF9231_0227 | -
UDP-N-acetylmuramate:NADP+ oxidoreductase | UDP-MurNAc + NAD <-> NADH + H+ + UDP-N-acetylglucosamine enolpyruvate | cytosol | 1.1.1.158, 1.3.1.98 | gvh:HMPREF9231_0227 | -
Phosphoenolpyruvate:Udp-N-Acetyl-D-Glucosamine 1-Carboxyvinyl-Transferase | Phosphoenolpyruvate + UDP-N-acetylglucosamine -> UDP-N-acetylglucosamine enolpyruvate + Phosphate | cytosol | 2.5.1.7 | gvh:HMPREF9231_1225 | -
Phosphoglucosamine Mutase | D-Glucosamine phosphate <-> D-Glucosamine1-phosphate | cytosol | 5.4.2.10 | gvg:HMPREF0421_20430 | -
Glucosamine-1-Phosphate N-Acetyltransferase | Acetyl-CoA + D-Glucosamine1-phosphate -> CoA + H+ + N-Acetyl-D-glucosamine1-phosphate | cytosol | 2.3.1.157 | gvh:HMPREF9231_0599 | -
Udp-N-Acetylglucosamine Diphosphorylase | N-Acetyl-D-glucosamine1-phosphate + UTP <-> PPi + UDP-N-acetylglucosamine | cytosol | 2.7.7.23 | gvh:HMPREF9231_0599 | -
UDP-N-acetyl-D-glucosamine 2-epimerase | UDP-N-acetylglucosamine <-> UDP-N-acetyl-D-mannosamine | cytosol | 5.1.3.14 | - | -
N-Acetyl-D-glucosamine-6-phosphate amidohydrolase | N-Acetyl-D-glucosamine 6-phosphate + H2O <-> Acetate + D-Glucosamine phosphate | cytosol | 3.5.1.25 | gvh:HMPREF9231_0061 | -
Glucosamine-Phosphate N-Acetyltransferase | Acetyl-CoA + D-Glucosamine phosphate -> CoA + H+ + N-Acetyl-D-glucosamine 6-phosphate | cytosol | 2.3.1.4 | taa:NMY3_00921 | -
N-Acetyl-D-glucosamine 6-phosphate 2-epimerase | N-Acetyl-D-glucosamine 6-phosphate <-> N-Acetylmannosamine 6-phosphate | cytosol | 5.1.3.9 | gvg:HMPREF0421_20175 | -
D-Glucosamine-6-Phosphate Aminohydrolase (Ketol Isomerizing) | H2O + D-Glucosamine phosphate <-> NH3 + 6-O-phosphonato-beta-D-fructofuranose | cytosol | 3.5.99.6 | gvh:HMPREF9231_0060 | -

Genes: vig:BKP57_05100, air:NCTC12972_01135, acel:acsn021_26320, gdj:Gdia_1396, gvh:HMPREF9231_1225, gvg:HMPREF0421_20430, pmai:CF386_10915, gvh:HMPREF9231_0061, taa:NMY3_00921, gvh:HMPREF9231_0599, gvh:HMPREF9231_0227, gvg:HMPREF0421_20175, gvh:HMPREF9231_0060

Subsystem: Amino sugar and nucleotide sugar metabolism